Metabolic pathways - Chelonia mydas (green sea turtle) (part 13 of 13)
KEGG pathway cmy01100
Organism: Chelonia mydas (green sea turtle) (Eukaryotes > Animals > Reptiles > Testudines)
Projected from a reference pathway through KEGG orthologs, so not all of it need apply to this organism.

[Further reactions]
- GD1a <=> GM1b. CMP-N-acetylneuraminate + GM1b <=> CMP + GD1a (R05959, EC 2.4.3.7). Catalysed by N-acetylgalactosaminide alpha-2,6-sialyltransferase (sialyltransferase 7C): ST6GALNAC3; N-acetylgalactosaminide alpha-2,6-sialyltransferase (sialyltransferase 7D): ST6GALNAC4; N-acetylgalactosaminide alpha-2,6-sialyltransferase (sialyltransferase 7E): ST6GALNAC5 (102940453); N-acetylgalactosaminide alpha-2,6-sialyltransferase (sialyltransferase 7F): ST6GALNAC6.
- Forssman antigen <=> Globoside. UDP-N-acetyl-D-galactosamine + Globoside <=> UDP + Forssman antigen (R05965, EC 2.4.1.88). Catalysed by globoside alpha-N-acetylgalactosaminyltransferase: 102938627.
- Forssman antigen <=> Globoside. H2O + Forssman antigen <=> N-Acetyl-D-galactosamine + Globoside (R05966, EC 3.2.1.49). Catalysed by alpha-N-acetylgalactosaminidase: 102938681, NAGA (102948025).
- Globo-H <=> Galactosylgloboside. GDP-L-fucose + Galactosylgloboside <=> GDP + Globo-H (R05968, EC 2.4.1.69). Catalysed by galactoside 2-L-fucosyltransferase 1/2: 102930615, 102930836, 102941010.
- Sialyl-3-paragloboside <=> IV3NeuAc,III3Fuc-nLc4Cer. GDP-L-fucose + Sialyl-3-paragloboside <=> GDP + IV3NeuAc,III3Fuc-nLc4Cer (R06075, EC 2.4.1.65, 2.4.1.-). Catalysed by galactoside 3(4)-fucosyltransferase 3: FUT3; galactoside alpha-1,3-fucosyltransferase 4: FUT4; galactoside alpha-1,3-fucosyltransferase 7: FUT7 (102943296).
- Fuc-Lc4Cer <=> Lc4Cer. GDP-L-fucose + Lc4Cer <=> GDP + Fuc-Lc4Cer (R06155, EC 2.4.1.65). Catalysed by galactoside 3(4)-fucosyltransferase 3: FUT3.
- Type IA glycolipid <=> ALeb glycolipid. GDP-L-fucose + Type IA glycolipid <=> GDP + ALeb glycolipid (R06162, EC 2.4.1.65). Catalysed by galactoside 3(4)-fucosyltransferase 3: FUT3.
- L-Allothreonine <=> Glycine. L-Allothreonine <=> Glycine + Acetaldehyde (R06171, EC 4.1.2.48). Catalysed by threonine aldolase: 102931023.
- Gal-TypeIIA glycolipid <=> Type IIIH glycolipid. GDP-L-fucose + Gal-TypeIIA glycolipid <=> GDP + Type IIIH glycolipid (R06031, EC 2.4.1.69). Catalysed by galactoside 2-L-fucosyltransferase 1/2: 102930615, 102930836, 102941010.
- 20-HETE <=> Arachidonate. Arachidonate + [Reduced NADPH---hemoprotein reductase] + Oxygen <=> 20-HETE + [Oxidized NADPH---hemoprotein reductase] + H2O (R07041, EC 1.14.14.80). Catalysed by long-chain fatty acid omega-monooxygenase: 102945537.
- 11H-14,15-EETA <=> 15(S)-HPETE. 15(S)-HPETE <=> 11H-14,15-EETA (R07043, EC 1.14.14.1). Catalysed by cytochrome P450 family 2 subfamily C: 102931882; cytochrome P450 family 2 subfamily J: 102936353, CYP2J19.
- 15(S)-HPETE <=> (15S)-15-Hydroxy-5,8,11-cis-13-trans-eicosatetraenoate. 2 Glutathione + 15(S)-HPETE <=> Glutathione disulfide + (15S)-15-Hydroxy-5,8,11-cis-13-trans-eicosatetraenoate + H2O (R07035, EC 1.11.1.12). Catalysed by phospholipid-hydroperoxide glutathione peroxidase: GPX4.
- 15(S)-HPETE <=> 15H-11,12-EETA (R07042, EC 1.14.14.1). Catalysed by cytochrome P450 family 2 subfamily C: 102931882; cytochrome P450 family 2 subfamily J: 102936353, CYP2J19.
- 15H-11,12-EETA <=> 11,12,15-THETA. 15H-11,12-EETA + H2O <=> 11,12,15-THETA (R07044, EC 1.14.14.1). Catalysed by cytochrome P450 family 2 subfamily J: 102936353, CYP2J19.
- 11H-14,15-EETA <=> 11,14,15-THETA. 11H-14,15-EETA + H2O <=> 11,14,15-THETA (R07045, EC 1.14.14.1). Catalysed by cytochrome P450 family 2 subfamily J: 102936353, CYP2J19.
- 19(S)-HETE <=> Arachidonate. Arachidonate + [Reduced NADPH---hemoprotein reductase] + Oxygen <=> 19(S)-HETE + [Oxidized NADPH---hemoprotein reductase] + H2O (R07046, EC 1.14.14.1, 1.14.14.80). Catalysed by cytochrome P450 family 2 subfamily J: 102936353, CYP2J19; long-chain fatty acid omega-monooxygenase: 102945537.
- 9(10)-EpOME <=> Linoleate. Linoleate + Oxygen + NADPH + H+ <=> 9(10)-EpOME + NADP+ + H2O (R07055, EC 1.14.14.1). Catalysed by cytochrome P450 family 2 subfamily C: 102931882; cytochrome P450 family 2 subfamily J: 102936353, CYP2J19; cytochrome P450 family 3 subfamily A: 102939531, 102943719, 119567199, 119567257.
- 12(13)-EpOME <=> Linoleate. Linoleate + Oxygen + NADPH + H+ <=> 12(13)-EpOME + NADP+ + H2O (R07056, EC 1.14.14.1). Catalysed by cytochrome P450 family 2 subfamily C: 102931882; cytochrome P450 family 2 subfamily J: 102936353, CYP2J19; cytochrome P450 family 3 subfamily A: 102939531, 102943719, 119567199, 119567257.
- 1-(1-Alkenyl)-sn-glycero-3-phosphoethanolamine <=> O-1-Alk-1-enyl-2-acyl-sn-glycero-3-phosphoethanolamine. O-1-Alk-1-enyl-2-acyl-sn-glycero-3-phosphoethanolamine + H2O <=> 1-(1-Alkenyl)-sn-glycero-3-phosphoethanolamine + Carboxylate (R07379, EC 3.1.1.4). Catalysed by secretory phospholipase A2: PLA2G12B, PLA2G10, 102938652, PLA2G2F, PLA2G3, 102947902, 114021270, PLA2G1B, PROCA1, PLA2G12A; phospholipase B1, membrane-associated: PLB1; cytosolic phospholipase A2: 102930792, PLA2G4A, 102936869, 102937094, 102937323, 102937553, 102937778, 102938233, 102942934, 102947510, 102947735, 119567853; HRAS-like suppressor 3: 102931230, 102934068, 102934292, 102937837.
- 1-(1-Alkenyl)-sn-glycero-3-phosphoethanolamine <=> 1-(1-Alkenyl)-sn-glycerol. 1-(1-Alkenyl)-sn-glycero-3-phosphoethanolamine + H2O <=> 1-(1-Alkenyl)-sn-glycerol + Ethanolamine phosphate (R07380, EC 3.1.4.-). Catalysed by ectonucleotide pyrophosphatase/phosphodiesterase family member 6: ENPP6 (102942501).
- 1-(1-Alkenyl)-sn-glycero-3-phosphoethanolamine <=> 1-(1-Alkenyl)-sn-glycero-3-phosphate. 1-(1-Alkenyl)-sn-glycero-3-phosphoethanolamine + H2O <=> 1-(1-Alkenyl)-sn-glycero-3-phosphate + Ethanolamine (R07388, EC 3.1.4.39). Catalysed by ectonucleotide pyrophosphatase/phosphodiesterase family member 2: ENPP2 (102941504); lysophospholipase D: GDPD1 (102931376), GDPD3 (102933918).
- 9-cis-Retinol <=> 9-cis-Retinal. 9-cis-Retinol + NAD+ <=> 9-cis-Retinal + NADH + H+ (R08382, EC 1.1.1.315). Catalysed by 11-cis-retinol dehydrogenase / 3alpha-hydroxysteroid dehydrogenase: RDH5.
- 9-cis-Retinal <=> 9-cis-Retinoic acid. 9-cis-Retinal + Oxygen + H2O <=> 9-cis-Retinoic acid + Hydrogen peroxide (R08384, EC 1.2.3.1). Catalysed by aldehyde oxidase: 102932261, 102932848.
- 9-cis-Retinal <=> 9-cis-Retinoic acid. 9-cis-Retinal + NAD+ + H2O <=> 9-cis-Retinoic acid + NADH + H+ (R08385, EC 1.2.1.36). Catalysed by retinal dehydrogenase: ALDH1A3, ALDH1A2, ALDH1A1.
- 9-cis-Retinol <=> 9-cis-Retinal. 9-cis-Retinol + NADP+ <=> 9-cis-Retinal + NADPH + H+ (R08383, EC 1.1.1.-). Catalysed by dehydrogenase/reductase SDR family member 4: 119567966; retinol dehydrogenase 12: 102934533.
- 5alpha-Pregnane-3,20-dione <=> Allopregnanolone. 5alpha-Pregnane-3,20-dione + NADPH + H+ <=> Allopregnanolone + NADP+ (R08957, EC 1.1.1.213). Catalysed by aldo-keto reductase family 1 member C3: 102943008, 102946053, 119563672.
- Allopregnanolone <=> 5alpha-Pregnane-3alpha,17alpha-diol-20-one. Allopregnanolone + [Reduced NADPH---hemoprotein reductase] + Oxygen <=> 5alpha-Pregnane-3alpha,17alpha-diol-20-one + [Oxidized NADPH---hemoprotein reductase] + H2O (R13213, EC 1.14.14.19). Catalysed by steroid 17alpha-monooxygenase / 17alpha-hydroxyprogesterone deacetylase: 102945773.
- 5alpha-Pregnan-20alpha-ol-3-one <=> 5alpha-Pregnane-3alpha,20alpha-diol. 5alpha-Pregnan-20alpha-ol-3-one + NADPH + H+ <=> 5alpha-Pregnane-3alpha,20alpha-diol + NADP+ (R08960, EC 1.1.1.213). Catalysed by aldo-keto reductase family 1 member C3: 102943008, 102946053, 119563672.
- N-Acetyl-D-galactosamine <=> N-Acetyl-alpha-D-galactosamine 1-phosphate. N-Acetyl-D-galactosamine + ATP <=> N-Acetyl-alpha-D-galactosamine 1-phosphate + ADP (R08967, EC 2.7.1.157). Catalysed by N-acetylgalactosamine kinase: GALK2 (102935480).
- Links Long-chain acyl-CoA and CoA. Long-chain acyl-CoA + H2O <=> Long-chain fatty acid + CoA (R09450, EC 3.1.2.2). Catalysed by acyl-coenzyme A thioesterase 1/2/4: 102929521, 102935513, 102943760; acyl-coenzyme A thioesterase THEM4: 102930379; acyl-coenzyme A thioesterase 7: ACOT7; acyl-coenzyme A thioesterase MBLAC2: MBLAC2 (102932492).
- Prostaglandin F2alpha <=> Prostaglandin H2. Thioredoxin + Prostaglandin H2 <=> Thioredoxin disulfide + Prostaglandin F2alpha (R09506, EC 1.11.1.20). Catalysed by prostamide/prostaglandin F2alpha synthase: PRXL2B (102948080).
- FADH2 <=> FAD. FAD + NADPH + H+ <=> FADH2 + NADP+ (R09520, EC 1.5.1.30). Catalysed by biliverdin reductase / flavin reductase: BLVRB.
- Phosphatidylinositol-3,4,5-trisphosphate <=> 1-Phosphatidyl-1D-myo-inositol 3,4-bisphosphate. Phosphatidylinositol-3,4,5-trisphosphate + H2O <=> 1-Phosphatidyl-1D-myo-inositol 3,4-bisphosphate + Orthophosphate (R09827, EC 3.1.3.36, 3.1.3.86). Catalysed by inositol polyphosphate 5-phosphatase INPP5B/F: INPP5B, OCRL; phosphatidylinositol-3,4,5-trisphosphate 5-phosphatase 1: INPP5D (102935566); phosphatidylinositol-3,4,5-trisphosphate 5-phosphatase 2: 102929300, INPPL1 (102929354); inositol polyphosphate 5-phosphatase INPP5E: INPP5E; synaptojanin: SYNJ1, SYNJ2.
- Leukotriene C4 <=> Leukotriene D4. Leukotriene C4 + H2O <=> Leukotriene D4 + L-Glutamate (R09875, EC 3.4.19.14). Catalysed by gamma-glutamyltranspeptidase / glutathione hydrolase / leukotriene-C4 hydrolase: GGT5, GGT1.
- 2,3-Epoxymenaquinone <=> Menaquinol. 2,3-Epoxymenaquinone + Gla protein + H2O <=> Menaquinol + Gla protein precursor + CO2 + Oxygen (R09991, EC 4.1.1.90). Catalysed by vitamin K-dependent gamma-carboxylase: GGCX.
- 2,3-Epoxymenaquinone <=> Menaquinone. 2,3-Epoxymenaquinone + Dithiothreitol <=> Menaquinone + Oxidized dithiothreitol + H2O (R09992, EC 1.17.4.4). Catalysed by vitamin-K-epoxide reductase (warfarin-sensitive): VKORC1L1, 102937112.
- Linamarin <=> Acetone cyanohydrin. Linamarin + H2O <=> Acetone cyanohydrin + beta-D-Glucose (R10040, EC 3.2.1.21). Catalysed by beta-glucosidase: 102932811; beta-glucosidase: 102947298.
- N-Acetylaspartylglutamylglutamate <=> N-Acetylaspartylglutamate. N-Acetylaspartylglutamylglutamate + H2O <=> N-Acetylaspartylglutamate + L-Glutamate (R10688, EC 3.4.17.21). Catalysed by glutamate carboxypeptidase II (folate hydrolase 1): 102934118.
- N-Acetylaspartylglutamate <=> N-Acetyl-L-aspartate. ATP + N-Acetyl-L-aspartate + L-Glutamate <=> ADP + Orthophosphate + N-Acetylaspartylglutamate (R10678, EC 6.3.2.41). Catalysed by beta-citrylglutamate/N-acetylaspartylglutamate synthase: RIMKLB.
- N-Acetylaspartylglutamate <=> N-Acetyl-L-aspartate. N-Acetylaspartylglutamate + H2O <=> N-Acetyl-L-aspartate + L-Glutamate (R10687, EC 3.4.17.21). Catalysed by glutamate carboxypeptidase II (folate hydrolase 1): 102934118.
- Very-long-chain (3R)-3-hydroxyacyl-CoA <=> Very-long-chain 3-oxoacyl-CoA. Very-long-chain (3R)-3-hydroxyacyl-CoA + NADP+ <=> Very-long-chain 3-oxoacyl-CoA + NADPH + H+ (R10826, EC 1.1.1.330). Catalysed by 17beta-estradiol 17-dehydrogenase / very-long-chain 3-oxoacyl-CoA reductase: HSD17B12, 102939820.
- Very-long-chain (3R)-3-hydroxyacyl-CoA <=> Very-long-chain trans-2,3-dehydroacyl-CoA. Very-long-chain (3R)-3-hydroxyacyl-CoA <=> Very-long-chain trans-2,3-dehydroacyl-CoA + H2O (R10827, EC 4.2.1.134). Catalysed by very-long-chain (3R)-3-hydroxyacyl-CoA dehydratase: HACD1 (102932870), HACD2 (102935203), HACD4 (102940963), HACD3 (102942131).
- 1-Phosphatidyl-1D-myo-inositol 3,5-bisphosphate <=> 1-Phosphatidyl-1D-myo-inositol 5-phosphate. 1-Phosphatidyl-1D-myo-inositol 3,5-bisphosphate + H2O <=> 1-Phosphatidyl-1D-myo-inositol 5-phosphate + Orthophosphate (R10928, EC 3.1.3.95). Catalysed by myotubularin: MTM1; myotubularin-related protein 1/2: MTMR1 (102932512), MTMR2 (102941323); myotubularin-related protein 3/4: MTMR4 (102934887), MTMR3 (102945904); myotubularin-related protein 6/7/8: MTMR7 (102930575), MTMR8 (102931303), MTMR6 (102931382); myotubularin-related protein 14: MTMR14 (102939454).
- 1-Phosphatidyl-1D-myo-inositol 5-phosphate <=> 1-Phosphatidyl-D-myo-inositol 4,5-bisphosphate. ATP + 1-Phosphatidyl-1D-myo-inositol 5-phosphate <=> ADP + 1-Phosphatidyl-D-myo-inositol 4,5-bisphosphate (R05803, EC 2.7.1.149). Catalysed by 1-phosphatidylinositol-5-phosphate 4-kinase: PIP4K2A (102936489), PIP4K2B (102943782), PIP4K2C (102946971).
- (S)-2-Aminobutanoate <=> 2-Oxobutanoate. (S)-2-Aminobutanoate + 2-Oxoglutarate <=> 2-Oxobutanoate + L-Glutamate (R10991, EC 2.6.1.42). Catalysed by branched-chain amino acid aminotransferase: BCAT1, BCAT2.
- (S)-2-Aminobutanoate <=> 2-Oxobutanoate. L-Alanine + 2-Oxobutanoate <=> Pyruvate + (S)-2-Aminobutanoate (R10992, EC 2.6.1.44). Catalysed by alanine-glyoxylate transaminase / (R)-3-amino-2-methylpropionate-pyruvate transaminase: AGXT2.
- (S)-2-Aminobutanoate <=> gamma-L-Glutamyl-L-2-aminobutyrate. ATP + L-Glutamate + (S)-2-Aminobutanoate <=> ADP + Orthophosphate + gamma-L-Glutamyl-L-2-aminobutyrate (R10993, EC 6.3.2.2). Catalysed by glutamate---cysteine ligase catalytic subunit: GCLC; glutamate---cysteine ligase regulatory subunit: GCLM.
- gamma-L-Glutamyl-L-2-aminobutyrate <=> Ophthalmate. ATP + gamma-L-Glutamyl-L-2-aminobutyrate + Glycine <=> ADP + Orthophosphate + Ophthalmate (R10994, EC 6.3.2.3). Catalysed by glutathione synthase: GSS.
- 1-Phosphatidyl-1D-myo-inositol 3,5-bisphosphate <=> 1-Phosphatidyl-1D-myo-inositol 3-phosphate. 1-Phosphatidyl-1D-myo-inositol 3,5-bisphosphate + H2O <=> 1-Phosphatidyl-1D-myo-inositol 3-phosphate + Orthophosphate (R12124, EC 3.1.3.-). Catalysed by phosphatidylinositol 3,5-bisphosphate 5-phosphatase: FIG4 (102944506).
- Polyprenol <=> Dolichol. Dolichol + NADP+ <=> Polyprenol + NADPH + H+ (R12299, EC 1.3.1.94). Catalysed by 3-oxo-5-alpha-steroid 4-dehydrogenase 3 / polyprenol reductase: SRD5A3.
- Dolichol <=> Dolichyl phosphate. CTP + Dolichol <=> CDP + Dolichyl phosphate (R01018, EC 2.7.1.108). Catalysed by dolichol kinase: DOLK (102930129).
- Dolichol <=> Dolichal. Dolichol + NADP+ <=> Dolichal + NADPH + H+ (R13403, EC 1.1.1.441). Catalysed by polyprenol dehydrogenase [NAD(P)H]: DHRSX (102937813).
- Dolichal <=> ditrans,polycis-Polyprenal. Dolichal + NADP+ <=> ditrans,polycis-Polyprenal + NADPH + H+ (R13444, EC 1.3.1.94). Catalysed by 3-oxo-5-alpha-steroid 4-dehydrogenase 3 / polyprenol reductase: SRD5A3.
- C22972 <=> C22966 + Hexadecanoic acid. C22972 + H2O <=> C22966 + Hexadecanoic acid (R12687, EC 3.-.-.-). Catalysed by GPI inositol-deacylase: PGAP1.
- C22966 <=> C22967. C22966 + H2O <=> C22967 + Unsaturated fatty acid (R13395, EC 3.1.1.-). Catalysed by post-GPI attachment to proteins factor 3: PGAP3.
- Daidzin <=> Daidzein. Daidzin + H2O <=> Daidzein + beta-D-Glucose (R13051, EC 3.2.1.21). Catalysed by beta-glucosidase: 102932811; beta-glucosidase: 102947298.
- Sialyl-3-paragloboside <=> IV4GalNAcb-SPG ganglioside. Sialyl-3-paragloboside + UDP-N-acetyl-D-galactosamine <=> IV4GalNAcb-SPG ganglioside + UDP (R13169, EC 2.4.1.165). Catalysed by beta-1,4-N-acetylgalactosaminyltransferase 2: 102939794, 102940015.
- Type II A antigen <=> III3,IV2Fuca,IV3GalNAca-nLc4-Cer. Type II A antigen + GDP-L-fucose <=> III3,IV2Fuca,IV3GalNAca-nLc4-Cer + GDP (R13173, EC 2.4.1.65). Catalysed by galactoside 3(4)-fucosyltransferase 3: FUT3.
- 5alpha-Pregnane-3,20-dione <=> 5alpha-Pregnan-17alpha-ol-3,20-dione. 5alpha-Pregnane-3,20-dione + [Reduced NADPH---hemoprotein reductase] + Oxygen <=> 5alpha-Pregnan-17alpha-ol-3,20-dione + [Oxidized NADPH---hemoprotein reductase] + H2O (R13212, EC 1.14.14.19). Catalysed by steroid 17alpha-monooxygenase / 17alpha-hydroxyprogesterone deacetylase: 102945773.
- (GlcN)1 (Man)3 (EtN)2 (P)2 (protein)1 (Ino-P)1 <=> (GalNAc)1 (GlcN)1 (Man)3 (EtN)2 (P)2 (protein)1 (Ino-P)1. UDP-N-acetyl-D-galactosamine + G13046 <=> UDP + G13350 (R13390). Catalysed by post-GPI attachment to proteins factor 4: PGAP4 (102940104), 119566592.
- (GalNAc)1 (GlcN)1 (Man)3 (EtN)2 (P)2 (protein)1 (Ino-P)1 <=> (Gal)1 (GalNAc)1 (GlcN)1 (Man)3 (EtN)2 (P)2 (protein)1 (Ino-P)1. UDP-D-galactose + G13350 <=> UDP + G13351 (R13391, EC 2.4.1.62). Catalysed by ganglioside galactosyltransferase: B3GALT4.
- Polyprenol <=> ditrans,polycis-Polyprenal. Polyprenol + NAD+ <=> ditrans,polycis-Polyprenal + NADH + H+ (R13402, EC 1.1.1.441). Catalysed by polyprenol dehydrogenase [NAD(P)H]: DHRSX.
- 21-Deoxycortisol <=> 11beta-Hydroxyandrost-4-ene-3,17-dione. 21-Deoxycortisol + [Reduced NADPH---hemoprotein reductase] + Oxygen <=> 11beta-Hydroxyandrost-4-ene-3,17-dione + Acetate + [Oxidized NADPH---hemoprotein reductase] + H2O (R13460, EC 1.14.14.32). Catalysed by steroid 17alpha-monooxygenase / 17alpha-hydroxyprogesterone deacetylase: 102945773.
- Acyl-[acyl-carrier protein] + Malonyl-[acyl-carrier protein] <=> 3-Oxoacyl-[acyl-carrier protein] + CO2 + Acyl-carrier protein (R02768, EC 2.3.1.179). Catalysed by 3-oxoacyl-[acyl-carrier-protein] synthase II: OXSM.

[Other genes on the map]
- 102947970: cytochrome b-c1 complex subunit Rieske, mitochondrial [K00411; EC 7.1.1.8]
- CYTB (808644): cytochrome b [K00412]
- 102930751: ubiquinol-cytochrome c reductase cytochrome c1 subunit [K00413]
- 102946692: cytochrome b-c1 complex subunit 1, mitochondrial [K00414]
- 102943123: cytochrome b-c1 complex subunit 2, mitochondrial [K00415]
- 102944499: ubiquinol-cytochrome c reductase subunit 7 [K00417]
- 114020342: ubiquinol-cytochrome c reductase subunit 8 [K00418]
- 119563759: ubiquinol-cytochrome c reductase subunit 9 [K00419]
- 102942553: ubiquinol-cytochrome c reductase subunit 10 [K00420]
- 102931358: acyl-CoA desaturase [K00507; EC 1.14.19.1]
- 102936002: acyl-CoA desaturase isoform X1 [K00507; EC 1.14.19.1]
- SCD5 (102942252): stearoyl-CoA desaturase 5 [K00507; EC 1.14.19.1]
- B3GAT1 (102933583): galactosylgalactosylxylosylprotein 3-beta-glucuronosyltransferase 1 isoform X3 [K00735; EC 2.4.1.135]
- 102937420: galactosylgalactosylxylosylprotein 3-beta-glucuronosyltransferase 1 isoform X1 [K00735; EC 2.4.1.135]
- ST6GAL2 (102943395): beta-galactoside alpha-2,6-sialyltransferase 2 isoform X1 [K00779; EC 2.4.3.1]
- ATP4A (102936245): potassium-transporting ATPase alpha chain 1 [K01542; EC 7.2.2.19]
- ATP4B (102942318): LOW QUALITY PROTEIN: potassium-transporting ATPase subunit beta [K01543; EC 7.2.2.19]
- ATP12A (102933065): potassium-transporting ATPase alpha chain 2 [K01544; EC 7.2.2.19]
- GLCE (114019430): D-glucuronyl C5-epimerase isoform X1 [K01793; EC 5.1.3.17]
- ATP8 (808645): ATP synthase F0 subunit 8 [K02125]
- ATP6 (808648): ATP synthase F0 subunit 6 [K02126]
- ATP5PB (102935528): F-type H+-transporting ATPase subunit b [K02127]
- ATP5MC1 (102937960): F-type H+-transporting ATPase subunit c [K02128]
- ATP5MC2 (102939382): F-type H+-transporting ATPase subunit c [K02128]
- ATP5MC3 (102943632): F-type H+-transporting ATPase subunit c [K02128]
- ATP5ME (102943544): F-type H+-transporting ATPase subunit e [K02129]
- ATP5MF (102945504): F-type H+-transporting ATPase subunit f [K02130]
- ATP5PF (102937684): F-type H+-transporting ATPase subunit 6 [K02131]
- ATP5F1A (102944945): F-type H+-transporting ATPase subunit alpha [K02132]
- 102934467: ATP synthase subunit beta, mitochondrial isoform X2 [K02133; EC 7.1.2.2]
- ATP5F1B (102944097): ATP synthase subunit beta, mitochondrial [K02133; EC 7.1.2.2]
- ATP5F1D (102947495): F-type H+-transporting ATPase subunit delta [K02134]
- 102930068: F-type H+-transporting ATPase subunit epsilon [K02135]
- ATP5F1E (102936812): F-type H+-transporting ATPase subunit epsilon [K02135]
- ATP5F1C (102939341): F-type H+-transporting ATPase subunit gamma [K02136]
- ATP5PO (102946933): F-type H+-transporting ATPase subunit O [K02137]
- 102937429: F-type H+-transporting ATPase subunit d [K02138]
- ATP5PD (102937656): F-type H+-transporting ATPase subunit d [K02138]
- ATP5MG (102941048): F-type H+-transporting ATPase subunit g [K02140]
- ATP6V1H (102934711): V-type H+-transporting ATPase subunit H [K02144]
- ATP6V1A (102933977): V-type proton ATPase catalytic subunit A isoform X1 [K02145; EC 7.1.2.2]
- 102935107: V-type proton ATPase catalytic subunit A isoform X1 [K02145; EC 7.1.2.2]
- ATP6V0D2 (102941235): V-type H+-transporting ATPase subunit d [K02146]
- ATP6V0D1 (102942699): V-type H+-transporting ATPase subunit d [K02146]
- ATP6V1B2 (102933125): V-type proton ATPase subunit B, brain isoform isoform X1 [K02147]
- ATP6V1B1 (102947019): V-type proton ATPase subunit B, kidney isoform [K02147]
- ATP6V1C1 (102934095): V-type H+-transporting ATPase subunit C [K02148]
- ATP6V1C2 (102948024): V-type H+-transporting ATPase subunit C [K02148]
- ATP6V1D (102935440): V-type H+-transporting ATPase subunit D [K02149]
- ATP6V1E1 (102941447): V-type H+-transporting ATPase subunit E [K02150]
- ATP6V1F (102942259): V-type H+-transporting ATPase subunit F [K02151]
- ATP6V1G1 (102930632): V-type H+-transporting ATPase subunit G [K02152]
- ATP6V1G3 (102943566): V-type H+-transporting ATPase subunit G [K02152]
- ATP6V0E1 (102929987): V-type H+-transporting ATPase subunit e [K02153]
- 114019343: V-type H+-transporting ATPase subunit e [K02153]
- ATP6V0A1 (102933238): V-type proton ATPase 116 kDa subunit a1 isoform X6 [K02154]
- ATP6V0A4 (102935940): V-type proton ATPase 116 kDa subunit a [K02154]
- TCIRG1 (102936752): V-type proton ATPase 116 kDa subunit a3 isoform X2 [K02154]
- ATP6V0A2 (102946850): V-type proton ATPase 116 kDa subunit a2 isoform X1 [K02154]
- ATP6V0C (102940807): V-type H+-transporting ATPase 16kDa proteolipid subunit [K02155]
- COX1 (808651): cytochrome c oxidase subunit I [K02256; EC 7.1.1.9]
- 102932819: cytochrome c oxidase assembly protein COX11, mitochondrial isoform X1 [K02258]
- 102944523: cytochrome c oxidase copper chaperone isoform X2 [K02260]
- COX2 (808646): cytochrome c oxidase subunit II [K02261]
- COX3 (808649): cytochrome c oxidase subunit III [K02262]
- 102934018: cytochrome c oxidase subunit 4 isoform 1, mitochondrial isoform X1 [K02263]
- 102942616: cytochrome c oxidase subunit 4 isoform 2, mitochondrial [K02263]
- 102938118: cytochrome c oxidase subunit 5a [K02264]
- 102931986: cytochrome c oxidase subunit 6A1, mitochondrial [K02266]
- 102947256: cytochrome c oxidase subunit 6B1 [K02267]
- 102947738: cytochrome c oxidase subunit 6c [K02268]
- 102946319: cytochrome c oxidase subunit 7b [K02271]
- 102932042: cytochrome c oxidase subunit 7c [K02272]
- GNPDA1 (102932448): glucosamine-6-phosphate isomerase 1 [K02564; EC 3.5.99.6]
- GNPDA2 (102936989): glucosamine-6-phosphate isomerase 2 isoform X1 [K02564; EC 3.5.99.6]
- NDST1 (102939251): bifunctional heparan sulfate N-deacetylase\/N-sulfotransferase 1 [K02576; EC 3.5.1.-, 2.8.2.8]
- NDST2 (102934951): bifunctional heparan sulfate N-deacetylase\/N-sulfotransferase 2 [K02577; EC 3.5.1.-, 2.8.2.8]
- 102937625: bifunctional heparan sulfate N-deacetylase\/N-sulfotransferase 3 [K02578; EC 3.5.1.-, 2.8.2.8]
- NDST4 (102937162): bifunctional heparan sulfate N-deacetylase\/N-sulfotransferase 4 isoform X3 [K02579; EC 3.5.1.-, 2.8.2.8]
- SLC33A1 (102943659): acetyl-coenzyme A transporter 1 [K03372; EC 2.3.1.-]
- ATP6V0B (102938982): V-type H+-transporting ATPase 21kDa proteolipid subunit [K03661]
- ATP6AP1 (102930869): V-type H+-transporting ATPase S1 subunit [K03662]
- ST3GAL6 (102947450): type 2 lactosamine alpha-2,3-sialyltransferase isoform X1 [K03792; EC 2.4.3.6]
- NDUFS4 (102932784): NADH dehydrogenase (ubiquinone) Fe-S protein 4 [K03937]
- NDUFS5 (102942994): NADH dehydrogenase (ubiquinone) Fe-S protein 5 [K03938]
- NDUFS6 (102933953): NADH dehydrogenase (ubiquinone) Fe-S protein 6 [K03939]
- 122464027: NADH dehydrogenase (ubiquinone) Fe-S protein 6 [K03939]
- NDUFV3 (102943792): NADH dehydrogenase (ubiquinone) flavoprotein 3 [K03944]
- 102930727: NADH dehydrogenase (ubiquinone) 1 alpha subcomplex subunit 1 [K03945]
- NDUFA2 (102945045): NADH dehydrogenase (ubiquinone) 1 alpha subcomplex subunit 2 [K03946]
- NDUFA3 (119564883): NADH dehydrogenase (ubiquinone) 1 alpha subcomplex subunit 3 [K03947]
- COXFA4 (102941120): NADH dehydrogenase (ubiquinone) 1 alpha subcomplex subunit 4 [K03948]
- COXFA4L2 (119564286): NADH dehydrogenase (ubiquinone) 1 alpha subcomplex subunit 4 [K03948]
- NDUFA5 (102932821): NADH dehydrogenase (ubiquinone) 1 alpha subcomplex subunit 5 [K03949]
- NDUFA6 (102933163): NADH dehydrogenase (ubiquinone) 1 alpha subcomplex subunit 6 [K03950]
- NDUFA7 (102939353): NADH dehydrogenase (ubiquinone) 1 alpha subcomplex subunit 7 [K03951]
- NDUFA8 (102946324): NADH dehydrogenase (ubiquinone) 1 alpha subcomplex subunit 8 [K03952]
- NDUFA9 (102931825): NADH dehydrogenase (ubiquinone) 1 alpha subcomplex subunit 9 [K03953]
- NDUFA10 (102947595): NADH dehydrogenase (ubiquinone) 1 alpha subcomplex subunit 10 [K03954]
- NDUFAB1 (102930490): NADH dehydrogenase (ubiquinone) 1 alpha/beta subcomplex 1, acyl-carrier protein [K03955]
- NDUFA11 (102940663): NADH dehydrogenase (ubiquinone) 1 alpha subcomplex subunit 11 [K03956]
- NDUFB1 (102948331): NADH dehydrogenase (ubiquinone) 1 beta subcomplex subunit 1 [K03957]
- NDUFB2 (102938374): NADH dehydrogenase (ubiquinone) 1 beta subcomplex subunit 2 [K03958]
- NDUFB3 (102931497): NADH dehydrogenase (ubiquinone) 1 beta subcomplex subunit 3 [K03959]
- NDUFB4 (102943861): NADH dehydrogenase (ubiquinone) 1 beta subcomplex subunit 4 [K03960]
- NDUFB5 (102948035): NADH dehydrogenase (ubiquinone) 1 beta subcomplex subunit 5 [K03961]
- NDUFB6 (102938338): NADH dehydrogenase (ubiquinone) 1 beta subcomplex subunit 6 [K03962]
- NDUFB7 (114021613): NADH dehydrogenase (ubiquinone) 1 beta subcomplex subunit 7 [K03963]
- NDUFB8 (102942575): NADH dehydrogenase (ubiquinone) 1 beta subcomplex subunit 8 [K03964]
- NDUFB9 (102930220): NADH dehydrogenase (ubiquinone) 1 beta subcomplex subunit 9 [K03965]
- NDUFB10 (102944666): NADH dehydrogenase (ubiquinone) 1 beta subcomplex subunit 10 [K03966]
- NDUFC1 (114020367): NADH dehydrogenase (ubiquinone) 1 subunit C1 [K03967]
- NDUFC2 (102939230): NADH dehydrogenase (ubiquinone) 1 subunit C2 [K03968]
- GPAA1 (102930310): GPI-anchor transamidase subunit GAA1 [K05289]
- PIGK (102945421): GPI-anchor transamidase subunit K [K05290]
- PIGS (102942155): GPI-anchor transamidase subunit S [K05291]
- PIGT (102944595): GPI-anchor transamidase subunit T [K05292]
- PIGU (102933027): GPI-anchor transamidase subunit U [K05293]
- 102937007: cytochrome c [K08738]
- B4GALNT3 (102944252): beta-1,4-N-acetylgalactosaminyltransferase 3 [K09656; EC 2.4.1.244]
- B4GALNT4 (102948034): N-acetyl-beta-glucosaminyl-glycoprotein 4-beta-N-acetylgalactosaminyltransferase 1 isoform X1 [K09657; EC 2.4.1.244]
- CHST8 (102938177): carbohydrate 4-sulfotransferase 8 [K09672; EC 2.8.2.-]
- CHST9 (102942706): carbohydrate 4-sulfotransferase 9 [K09673; EC 2.8.2.-]
- CHST10 (102940036): carbohydrate 3-sulfotransferase 10 [K09674; EC 2.8.2.-]
- B3GAT2 (102934293): galactosylgalactosylxylosylprotein 3-beta-glucuronosyltransferase 2 isoform X1 [K10157; EC 2.4.1.135]
- 102932384: acyl-CoA (8-3)-desaturase [K10224; EC 1.14.19.44]
- 102932824: acyl-CoA (8-3)-desaturase [K10224; EC 1.14.19.44]
- 102933055: acyl-CoA (8-3)-desaturase isoform X1 [K10224; EC 1.14.19.44]
- NDUFB11 (119564939): NADH dehydrogenase (ubiquinone) 1 beta subcomplex subunit 11 [K11351]
- NDUFA12 (102929501): NADH dehydrogenase (ubiquinone) 1 alpha subcomplex subunit 12 [K11352]
- 102941435: NADH dehydrogenase (ubiquinone) 1 alpha subcomplex subunit 12 [K11352]
- NDUFA13 (114022456): NADH dehydrogenase (ubiquinone) 1 alpha subcomplex subunit 13 [K11353]
- PDHX (102939091): dihydrolipoamide dehydrogenase-binding protein of pyruvate dehydrogenase complex [K13997]
- PFKFB1 (102933222): 6-phosphofructo-2-kinase/fructose-2, 6-bisphosphatase 1 isoform X1 [K19028; EC 2.7.1.105, 3.1.3.46]
- PFKFB2 (102947837): 6-phosphofructo-2-kinase/fructose-2, 6-bisphosphatase 2 isoform X8 [K19029; EC 2.7.1.105, 3.1.3.46]
- PFKFB4 (102945389): 6-phosphofructo-2-kinase/fructose-2, 6-bisphosphatase 4 isoform X2 [K19030; EC 2.7.1.105, 3.1.3.46]
- 102947176: fumarylacetoacetate hydrolase domain-containing protein 2 [K29029; EC 5.3.2.2]

[Modules complete in this genome]
- Steroid hormone biosynthesis, cholesterol => pregnenolone => progesterone (M00107)
- C19/C18-Steroid hormone biosynthesis, pregnenolone => androstenedione => estrone (M00110)
- Serine biosynthesis, glycerate-3P => serine (M00020)
- GABA (gamma-Aminobutyrate) shunt (M00027)
- Thyroid hormone biosynthesis, tyrosine => triiodothyronine/thyroxine (M00043)
- C10-C20 isoprenoid biosynthesis, non-plant eukaryotes (M00367)
- Urea cycle (M00029)
- Methionine degradation (M00035)
- Ubiquinone biosynthesis, eukaryotes, 4-hydroxybenzoate + polyprenyl-PP => ubiquinone (M00128)
- Pyrimidine degradation, uracil => beta-alanine, thymine => 3-aminoisobutanoate (M00046)
- De novo purine biosynthesis, PRPP + glutamine => IMP (M00048)
- Adenine ribonucleotide biosynthesis, IMP => ADP,ATP (M00049)
- Guanine ribonucleotide biosynthesis, IMP => GDP,GTP (M00050)
- Pyrimidine ribonucleotide biosynthesis, UMP => UDP/UTP,CDP/CTP (M00052)
- Inositol phosphate metabolism, PI=> PIP2 => Ins(1,4,5)P3 => Ins(1,3,4,5)P4 (M00130)
- Inositol phosphate metabolism, Ins(1,3,4,5)P4 => Ins(1,3,4)P3 => myo-inositol (M00131)
- Inositol phosphate metabolism, Ins(1,3,4)P3 => phytate (M00132)
- Polyamine biosynthesis, arginine => ornithine => putrescine (M00134)
- Lysine degradation, lysine => saccharopine => acetoacetyl-CoA (M00032)
- Deoxyribonucleotide biosynthesis, ADP/GDP/CDP/UDP => dATP/dGTP/dCTP/dUTP (M00053)
- Methionine salvage pathway (M00034)
- Leucine degradation, leucine => acetoacetate + acetyl-CoA (M00036)
- beta-Oxidation, acyl-CoA synthesis (M00086)
- GABA biosynthesis, eukaryotes, putrescine => GABA (M00135)
- Lactosylceramide biosynthesis (M00066)
- C1-unit interconversion, eukaryotes (M00141)
- NADH:ubiquinone oxidoreductase, mitochondria (M00142)
- N-glycan precursor biosynthesis (M00055)
- Glycosaminoglycan biosynthesis, linkage tetrasaccharide (M00057)
- Glycosaminoglycan biosynthesis, chondroitin sulfate backbone (M00058)
- Glycosaminoglycan biosynthesis, heparan sulfate backbone (M00059)
- Cysteine biosynthesis, homocysteine + serine => cysteine (M00338)
- Melatonin biosynthesis, animals, tryptophan => serotonin => melatonin (M00037)
- Tryptophan metabolism, tryptophan => kynurenine => 2-aminomuconate (M00038)
- Catecholamine biosynthesis, tyrosine => dopamine => noradrenaline => adrenaline (M00042)
- Tyrosine degradation, tyrosine => homogentisate (M00044)
- Histidine degradation, histidine => N-formiminoglutamate => glutamate (M00045)
- Creatine pathway (M00047)
- NADH dehydrogenase (ubiquinone) Fe-S protein/flavoprotein complex, mitochondria (M00143)
- NADH dehydrogenase (ubiquinone) 1 alpha subcomplex (M00146)
- NADH dehydrogenase (ubiquinone) 1 beta subcomplex (M00147)
- Citrate cycle, first carbon oxidation, oxaloacetate => 2-oxoglutarate (M00010)
- Glycolysis, core module involving three-carbon compounds (M00002)
- Gluconeogenesis, oxaloacetate => fructose-6P (M00003)
- Pentose phosphate pathway (Pentose phosphate cycle) (M00004)
- PRPP biosynthesis, ribose-5P => PRPP (M00005)
- Pentose phosphate pathway, oxidative phase, glucose-6P => ribulose-5P (M00006)
- Glycolysis (Embden-Meyerhof pathway), glucose => pyruvate (M00001)
- Glutathione biosynthesis, glutamate => glutathione (M00118)
- Fatty acid elongation in endoplasmic reticulum (M00415)
- Pentose phosphate pathway, non-oxidative phase, fructose-6P => ribose-5P (M00007)
- Cholecalciferol biosynthesis (M00103)
- Glucuronate pathway (uronate pathway) (M00014)
- Proline biosynthesis, glutamate => proline (M00015)
- Coenzyme A biosynthesis, pantothenate => CoA (M00120)
- C5 isoprenoid biosynthesis, mevalonate pathway (M00095)
- Acylglycerol degradation (M00098)
- Sphingosine biosynthesis (M00099)
- Sphingosine degradation (M00100)
- Cholesterol biosynthesis, FPP => cholesterol (M00101)
- Propanoyl-CoA metabolism, propanoyl-CoA => succinyl-CoA (M00741)
- Cytochrome bc1 complex respiratory unit (M00151)
- UDP-Glc biosynthesis, Glc => UDP-Glc (M00549)
- Betaine biosynthesis, choline => betaine (M00555)
- Glycine cleavage system (M00621)
- Galactose degradation, Leloir pathway, galactose => alpha-D-glucose-1P (M00632)
- UDP-Gal biosynthesis, Gal => UDP-Gal (M00554)
- Sulfoglycolipids biosynthesis, ceramide/1-alkyl-2-acylglycerol => sulfatide/seminolipid (M00067)
- Glycosphingolipid biosynthesis, globo-series, LacCer => Gb4Cer (M00068)
- Glycosphingolipid biosynthesis, ganglio series, LacCer => GT3 (M00069)
- Glycosphingolipid biosynthesis, lacto-series, LacCer => Lc4Cer (M00070)
- Glycosphingolipid biosynthesis, neolacto-series, LacCer => nLc4Cer (M00071)
- N-glycosylation by oligosaccharyltransferase (M00072)
- N-glycan precursor trimming (M00073)
- N-glycan biosynthesis, complex type (M00075)
- Dermatan sulfate degradation (M00076)
- Chondroitin sulfate degradation (M00077)
- F-type ATPase, eukaryotes (M00158)
- V-type ATPase, eukaryotes (M00160)
- Heparan sulfate degradation (M00078)
- Keratan sulfate degradation (M00079)
- Fatty acid biosynthesis, initiation (M00082)
- Fatty acid biosynthesis, elongation (M00083)
- Pyruvate oxidation, pyruvate => acetyl-CoA (M00307)
- Fatty acid elongation in mitochondria (M00085)
- beta-Oxidation (M00087)
- Triacylglycerol biosynthesis (M00089)
- Phosphatidylcholine (PC) biosynthesis, choline => PC (M00090)
- Phosphatidylcholine (PC) biosynthesis, PE => PC (M00091)
- Phosphatidylethanolamine (PE) biosynthesis, ethanolamine => PE (M00092)
- Ceramide biosynthesis (M00094)
- beta-Oxidation, peroxisome, VLCFA (M00861)
- Fatty acid biosynthesis in mitochondria, animals (M00873)
- Tetrahydrobiopterin biosynthesis, GTP => BH4 (M00842)
- Arginine biosynthesis, ornithine => arginine (M00844)
- Glycogen degradation, glycogen => glucose-6P (M00855)
- Glycogen biosynthesis, glucose-1P => glycogen/starch (M00854)
- Lipoic acid biosynthesis, eukaryotes, octanoyl-ACP => dihydrolipoyl-H (M00882)
- Lipoic acid biosynthesis, animals and bacteria, octanoyl-ACP => dihydrolipoyl-H => dihydrolipoyl-E2 (M00883)
- Molybdenum cofactor biosynthesis, GTP => molybdenum cofactor (M00880)
- UDP-GlcNAc biosynthesis, eukaryotes, Fru-6P => UDP-GlcNAc (M00892)
- O-glycan biosynthesis, mannose type (core M3) (M00872)
- beta-Oxidation, peroxisome, tri/dihydroxycholestanoyl-CoA => choloyl/chenodeoxycholoyl-CoA (M00862)
- Pyrimidine deoxyribonucleotide biosynthesis, UDP => dTTP (M00938)
- Proline degradation, proline => glutamate (M00970)
- Proline metabolism (M00972)
- Guanine ribonucleotide degradation, GMP => Urate (M00959)
- CMP-Neu5Ac/Neu5Gc biosynthesis, animals, UDP-GlcNAc => CMP-Neu5Ac => CMP-Neu5Gc (M00955)
- Betaine metabolism, animals, betaine => glycine (M00974)
- Adenine ribonucleotide degradation, AMP => Urate (M00958)
- NAD biosynthesis, tryptophan => quinolinate => NAD (M00912)
- GDP-L-Fuc biosynthesis, GDP-Man => GDP-L-Fuc (M01016)
- C19-Steroid hormone biosynthesis (androgen backdoor pathway), pregnenolone => androsterone => dihydrotestosterone (M00977)
- GPI-anchor remodeling (M00983)
- UDP-GlcNAc biosynthesis, GlcNAc => UDP-GlcNAc (M01003)
- GDP-Man biosynthesis, Man => GDP-Man (M01015)
- GDP-L-Fuc biosynthesis, L-Fuc => GDP-L-Fuc (M01001)
- GDP-Man biosynthesis, Fru-6P => GDP-Man (M01000)
- C19-Steroid hormone biosynthesis, pregnenolone => testosterone => dihydrotestosterone (M00976)
